Glycolysis / Gluconeogenesis in Clostridium sp. M62/1
Subsystem of Clostridium sp M62/1 (cgj-tang/MAMBO_MCMC_run), a genome-scale metabolic model of Clostridium sp. M62/1. It holds 22 reactions and 25 genes.
The model file names no subsystems; reactions are grouped by the subsystem or pathway that their identifiers have in BiGG, VMH, KEGG or MetaCyc, so a group may be only a fragment of its pathway.

1. 6-phospho-beta-glucosidase (6PHBG), EC 3.2.1.86
   H2O + Salicin 6-phosphate -> 2-(Hydroxymethyl)phenol + D-Glucose 6-phosphate  (cytosol)
   Genes: 0000000.0.peg.2972 [g17]

2. glucose-6-phosphate isomerase (PGI), EC 5.3.1.9
   D-Glucose 6-phosphate <-> D-Fructose 6-phosphate  (cytosol)
   Genes: 411486.3.peg.1740 [g449]

3. beta-D-Glucose 6-phosphate ketol-isomerase (G6PI3), EC 5.3.1.9
   beta-D-glucose 6-phosphate <-> D-Fructose 6-phosphate  (cytosol)
   Genes: 0000000.0.peg.1740 [g282]

4. phosphofructokinase (PFK), EC 2.7.1.11
   ATP + D-Fructose 6-phosphate -> ADP + D-Fructose 1,6-bisphosphate + H+  (cytosol)
   Genes: 411486.3.peg.1601 [g427] or 411486.3.peg.787 [g428]

5. fructose-bisphosphate aldolase (FBA), EC 4.1.2.13
   D-Fructose 1,6-bisphosphate <-> Dihydroxyacetone phosphate + Glyceraldehyde 3-phosphate  (cytosol)
   Genes: 411486.3.peg.3385 [g256]

6. triose-phosphate isomerase (TPI), EC 5.3.1.1
   Dihydroxyacetone phosphate <-> Glyceraldehyde 3-phosphate  (cytosol)
   Genes: 411486.3.peg.1229 [g547]

7. glyceraldehyde-3-phosphate dehydrogenase (GAPD), EC 1.2.1.12
   Glyceraldehyde 3-phosphate + NAD+ + phosphate <-> 3-Phospho-D-glyceroyl phosphate + H+ + NADH  (cytosol)
   Genes: 411486.3.peg.1231 [g289]

8. acylphosphatase (ACYP), EC 3.6.1.7
   3-Phospho-D-glyceroyl phosphate + H2O -> 3-Phospho-D-glycerate + H+ + phosphate  (cytosol)
   Genes: 0000000.0.peg.3130 [g36] and 0000000.0.peg.3134 [g37]

9. phosphoglycerate kinase (PGK), EC 2.7.2.3
   3-Phospho-D-glycerate + ATP <-> 3-Phospho-D-glyceroyl phosphate + ADP  (cytosol)
   Genes: 411486.3.peg.1230 [g450]

10. phosphoglycerate mutase (PGM), EC 5.4.2.1
   D-Glycerate 2-phosphate <-> 3-Phospho-D-glycerate  (cytosol)
   Genes: 411486.3.peg.1225 [g455]

11. fructose-bisphosphatase (FBP), EC 3.1.3.11
   D-Fructose 1,6-bisphosphate + H2O -> D-Fructose 6-phosphate + phosphate  (cytosol)
   Genes: 411486.3.peg.2733 [g258]

12. Pyrophosphate--fructose 6-phosphate 1-phosphotransferase, beta subunit (EC 2.7.1.90) (PFK(ppi))
   D-Fructose 6-phosphate + Diphosphate -> D-Fructose 1,6-bisphosphate + H+ + phosphate  (cytosol)
   Genes: 411486.3.peg.2952 [g429]

13. Arbutin 6-phosphate glucohydrolase (AB6PGH2), EC 3.2.1.86
   Arbutin 6-phosphate + H2O -> beta-D-glucose 6-phosphate + Hydroquinone  (cytosol)
   Genes: 0000000.0.peg.2972 [g17]

14. enolase (ENO), EC 4.2.1.11
   D-Glycerate 2-phosphate <-> H2O + Phosphoenolpyruvate  (cytosol)
   Genes: 411486.3.peg.323 [g253]

15. pyruvate kinase (PYK), EC 3.4.2.1
   ADP + H+ + Phosphoenolpyruvate -> ATP + pyruvate  (cytosol)
   Genes: 0000000.0.peg.1247 [g494]

16. L-lactate dehydrogenase (LDH_L), EC 1.1.1.27
   (S)-lactate + NAD+ <-> H+ + NADH + pyruvate  (cytosol)
   Genes: 0000000.0.peg.1140 [g376] or 0000000.0.peg.3459 [g377]

17. aldose 1-epimerase (glucose), reversible (GALM1r), EC 5.1.3.3
   beta D-glucose <-> D-glucose  (cytosol)
   Genes: 0000000.0.peg.212 [g284]

18. hexokinase (D-glucose:ATP) (HEX1), EC 1.1.1.35
   ATP + D-glucose -> ADP + D-Glucose 6-phosphate + H+  (cytosol)
   Genes: 411486.3.peg.1730 [g335]

19. glycine-cleavage complex (GCCc), EC 1.8.1.4
   Dihydrolipolprotein + NAD+ -> H+ + Lipoylprotein + NADH  (cytosol)
   Genes: 0000000.0.peg.426 [g291] and 0000000.0.peg.427 [g292]

20. glucose-1-phosphate adenylyltransferase (GLGC), EC 2.7.7.27
   ATP + D-Glucose 1-phosphate + H+ -> ADP alpha-D-glucoside(2-) + Diphosphate  (cytosol)
   Genes: 0000000.0.peg.1677 [g298] and 0000000.0.peg.1678 [g299]

21. ATPD-glucose 6-phosphotransferase (HEXb), EC 2.7.1.1
   ATP + beta D-glucose -> ADP + beta-D-glucose 6-phosphate + H+  (cytosol)
   Genes: 0000000.0.peg.1730 [g337]

22. pyruvate dehydrogenase (dihydrolipoamide dehydrogenase) (PDHc), EC 1.8.1.4
   dihydrolipoamide + NAD+ -> H+ + lipoamide + NADH  (cytosol)